Pathway: Microbial metabolism in diverse environments - Candidatus Phytoplasma australiense
KEGG pathway pal01120
Organism: Candidatus Phytoplasma australiense (Prokaryotes > Bacteria > Mycoplasmatota > Phytoplasma)
Derived from the reference map by orthology, which does not show that the pathway is active here.
Class: Pathway map

Phosphate acetyltransferase-acetate kinase pathway, acetyl-CoA => acetate (module M00579, complete in this genome):
1) Acetyl-CoA <=> Acetyl phosphate. Acetyl-CoA + Orthophosphate <=> CoA + Acetyl phosphate (R00230, EC 2.3.1.8). Catalysed by putative phosphotransacetylase: pduL (PA0274).
2) Acetyl phosphate <=> Acetate. ATP + Acetate <=> ADP + Acetyl phosphate (R00315, EC 2.7.2.1). Catalysed by acetate kinase: ackA (PA0121).

Formaldehyde assimilation, ribulose monophosphate pathway (module M00345, partly present):
1) D-Ribulose 5-phosphate + Formaldehyde <=> D-arabino-Hex-3-ulose 6-phosphate. Reaction R05338. No gene is listed for this step.
2) D-arabino-Hex-3-ulose 6-phosphate <=> D-Fructose 6-phosphate. Reaction R05339. No gene is listed for this step.
3) D-Fructose 6-phosphate <=> D-Fructose 1,6-bisphosphate. ATP + D-Fructose 6-phosphate <=> ADP + D-Fructose 1,6-bisphosphate (R00756, EC 2.7.1.11). Catalysed by 6-phosphofructokinase 1: pfkA (PA0164).
4) D-Fructose 1,6-bisphosphate <=> D-Glyceraldehyde 3-phosphate. D-Fructose 1,6-bisphosphate <=> Glycerone phosphate + D-Glyceraldehyde 3-phosphate (R01068, EC 4.1.2.13). Catalysed by fructose-bisphosphate aldolase, class II: fba (PA0512).

Further reactions:
* 3-Phospho-D-glycerate <=> 3-Phospho-D-glyceroyl phosphate. ATP + 3-Phospho-D-glycerate <=> ADP + 3-Phospho-D-glyceroyl phosphate (R01512, EC 2.7.2.3). Catalysed by phosphoglycerate kinase: pgk (PA0511).
* 3-Phospho-D-glyceroyl phosphate <=> D-Glyceraldehyde 3-phosphate. D-Glyceraldehyde 3-phosphate + Orthophosphate + NAD+ <=> 3-Phospho-D-glyceroyl phosphate + NADH + H+ (R01061, EC 1.2.1.12). Catalysed by glyceraldehyde 3-phosphate dehydrogenase (phosphorylating): gapA (PA0510).
* D-Glyceraldehyde 3-phosphate <=> Glycerone phosphate (R01015, EC 5.3.1.1). Catalysed by triosephosphate isomerase (TIM): tpiA (PA0514).
* D-Erythrose 4-phosphate + Glycerone phosphate <=> Sedoheptulose 1,7-bisphosphate. Sedoheptulose 1,7-bisphosphate <=> Glycerone phosphate + D-Erythrose 4-phosphate (R01829, EC 4.1.2.13). Catalysed by fructose-bisphosphate aldolase, class II: fba.
* Glycine <=> L-Serine. 5,10-Methylenetetrahydrofolate + Glycine + H2O <=> Tetrahydrofolate + L-Serine (R00945, EC 2.1.2.1). Catalysed by glycine hydroxymethyltransferase: glyA (PA0172).
* 2-Phospho-D-glycerate <=> Phosphoenolpyruvate. 2-Phospho-D-glycerate <=> Phosphoenolpyruvate + H2O (R00658, EC 4.2.1.11). Catalysed by enolase 1/2/3: eno (PA0059).
* D-Fructose 6-phosphate <=> alpha-D-Glucose 6-phosphate. alpha-D-Glucose 6-phosphate <=> D-Fructose 6-phosphate (R13199, EC 5.3.1.9). Catalysed by glucose-6-phosphate isomerase: pgi (PA0166).
* alpha-D-Glucose 6-phosphate <=> beta-D-Glucose 6-phosphate (R02739, EC 5.3.1.9). Catalysed by glucose-6-phosphate isomerase: pgi.
* Pyruvate <=> Phosphoenolpyruvate. ATP + Pyruvate <=> ADP + Phosphoenolpyruvate (R00200, EC 2.7.1.40). Catalysed by pyruvate kinase: pykA (PA0061).
* Pyruvate <=> Acetyl-CoA. Pyruvate + CoA + NAD+ <=> Acetyl-CoA + CO2 + NADH + H+ (R00209, EC 1.2.1.104). Catalysed by pyruvate dehydrogenase E1 component subunit alpha: pdhA (PA0686); pyruvate dehydrogenase E1 component subunit beta: pdhB (PA0687); dihydrolipoyl dehydrogenase: pdhD (PA0689); pyruvate dehydrogenase E2 component (dihydrolipoyllysine-residue acetyltransferase): pdhC (PA0688).
* 2-Oxoglutarate <=> Succinyl-CoA. 2-Oxoglutarate + CoA + NAD+ <=> Succinyl-CoA + CO2 + NADH + H+ (R08549, EC 1.2.1.105). Catalysed by dihydrolipoyl dehydrogenase: pdhD.
* L-Glutamate <=> L-Glutamyl-tRNA(Glu). tRNA(Glu) + L-Glutamate + ATP <=> L-Glutamyl-tRNA(Glu) + Diphosphate + AMP (R05578, EC 6.1.1.17). Catalysed by glutamyl-tRNA synthetase: gltX (PA0498).
* L-Serine <=> 5,10-Methylenetetrahydromethanopterin. L-Serine + 5,6,7,8-Tetrahydromethanopterin <=> 5,10-Methylenetetrahydromethanopterin + Glycine + H2O (R09099, EC 2.1.2.1). Catalysed by glycine hydroxymethyltransferase: glyA.
* 2-Phospho-D-glycerate <=> 3-Phospho-D-glycerate (R01518, EC 5.4.2.12). Catalysed by 2,3-bisphosphoglycerate-independent phosphoglycerate mutase: gpmI (PA0060).
* alpha-D-Glucose 6-phosphate <=> beta-D-Fructose 6-phosphate (R02740, EC 5.3.1.9). Catalysed by glucose-6-phosphate isomerase: pgi.
* 3'-Phosphoadenylyl sulfate <=> Adenylyl sulfate. 3'-Phosphoadenylyl sulfate + H2O <=> Adenylyl sulfate + Orthophosphate (R00508, EC 3.1.3.7). Catalysed by bifunctional oligoribonuclease and PAP phosphatase NrnA: PA0019, PA0021.
* D-Fructose 1-phosphate <=> Glycerone phosphate. D-Fructose 1-phosphate <=> Glycerone phosphate + D-Glyceraldehyde (R02568, EC 4.1.2.13). Catalysed by fructose-bisphosphate aldolase, class II: fba.

Modules complete in this genome:
* Phosphate acetyltransferase-acetate kinase pathway, acetyl-CoA => acetate (M00579)
